# Cardiolipin Biosynthesis CL(10:0/18:0/i-18:0/23:0) (SMP0178692)

Organism: Homo sapiens
Category: Metabolic

## Description
Cardiolipin (CL) is an important component of the inner mitochondrial membrane where it constitutes about 20% of the total lipid composition. It is essential for the optimal function of numerous enzymes that are involved in mitochondrial energy metabolism (Wikipedia). Cardiolipin biosynthesis occurs mainly in the mitochondria, but there also exists an alternative synthesis route for CDP-diacylglycerol that takes place in the endoplasmic reticulum. This second route may supplement this pathway. All membrane-localized enzymes are coloured dark green in the image. First, dihydroxyacetone phosphate (or glycerone phosphate) from glycolysis is used by the cytosolic enzyme glycerol-3-phosphate dehydrogenase [NAD(+)] to synthesize sn-glycerol 3-phosphate. Second, the mitochondrial outer membrane enzyme glycerol-3-phosphate acyltransferase esterifies an acyl-group to the sn-1 position of sn-glycerol 3-phosphate to form 1-acyl-sn-glycerol 3-phosphate (lysophosphatidic acid or LPA). Third, the enzyme 1-acyl-sn-glycerol-3-phosphate acyltransferase converts LPA into phosphatidic acid (PA or 1,2-diacyl-sn-glycerol 3-phosphate) by esterifying an acyl-group to the sn-2 position of the glycerol backbone. PA is then transferred to the inner mitochondrial membrane to continue cardiolipin synthesis. Fourth, magnesium-dependent phosphatidate cytidylyltransferase catalyzes the conversion of PA into CDP-diacylglycerol. Fifth, CDP-diacylglycerol--glycerol-3-phosphate 3-phosphatidyltransferase synthesizes phosphatidylglycerophosphate (PGP). Sixth, phosphatidylglycerophosphatase and protein-tyrosine phosphatase dephosphorylates PGP to form phosphatidylglycerol (PG). Last, cardiolipin synthase catalyzes the synthesis of cardiolipin by transferring a phosphatidyl group from a second CDP-diacylglycerol to PG. It requires a divalent metal cation cofactor.

## References
PMID 16678169, PMID 21173190, PMID 22409430, PMID 18238778, PMID 16460752, PMID 24549054, PMID 7772607, PMID 14702039, PMID 17974005